# Cardiolipin Biosynthesis CL(13:0/a-13:0/a-17:0/a-25:0) (SMP0270642)

Organism: Mus musculus
Category: Metabolite Pathway / Metabolic

## Summary
Cardiolipin (CL) is an important component of the inner mitochondrial membrane where it constitutes about 20% of the total lipid composition. It is essential for the optimal function of numerous enzymes that are involved in mitochondrial energy metabolism (Wikipedia). Cardiolipin biosynthesis occurs mainly in the mitochondria, but there also exists an alternative synthesis route for CDP-diacylglycerol that takes place in the endoplasmic reticulum. This second route may supplement this pathway. All membrane-localized enzymes are coloured dark green in the image. First, dihydroxyacetone phosphate (or glycerone phosphate) from glycolysis is used by the cytosolic enzyme glycerol-3-phosphate dehydrogenase [NAD(+)] to synthesize sn-glycerol 3-phosphate. Second, the mitochondrial outer membrane enzyme glycerol-3-phosphate acyltransferase esterifies an acyl-group to the sn-1 position of sn-glycerol 3-phosphate to form 1-acyl-sn-glycerol 3-phosphate (lysophosphatidic acid or LPA). Third, the enzyme 1-acyl-sn-glycerol-3-phosphate acyltransferase converts LPA into phosphatidic acid (PA or 1,2-diacyl-sn-glycerol 3-phosphate) by esterifying an acyl-group to the sn-2 position of the glycerol backbone. PA is then transferred to the inner mitochondrial membrane to continue cardiolipin synthesis. Fourth, magnesium-dependent phosphatidate cytidylyltransferase catalyzes the conversion of PA into CDP-diacylglycerol. Fifth, CDP-diacylglycerol--glycerol-3-phosphate 3-phosphatidyltransferase synthesizes phosphatidylglycerophosphate (PGP). Sixth, phosphatidylglycerophosphatase and protein-tyrosine phosphatase dephosphorylates PGP to form phosphatidylglycerol (PG). Last, cardiolipin synthase catalyzes the synthesis of cardiolipin by transferring a phosphatidyl group from a second CDP-diacylglycerol to PG. It requires a divalent metal cation cofactor.

## References
PMID 3027100, PMID 3755721, PMID 3015943, PMID 1721057, PMID 16682971, PMID 16141072